AGORA2 Streptococcus oralis SK100: Glycerophospholipid metabolism
Organism: Streptococcus oralis SK100
128 reactions and 40 genes.

reaction | equation | compartment | EC | gene rule | PMID
14-methyl-hexa-decanoyl-ACP[acyl-carrier-protein] transferase | 14-methyl-hexa-decanoyl-ACP + CoA ⇌ acyl carrier protein + fa12coa,Anteiso-C17:0 CoA Anteisoheptadecanoyl-CoA | cytosol | 2.3.1.180 | HMPREF1114_RS09445 or WP_000167651.1 | -
2-methylbutanoyl-CoA[acyl-carrier-protein] transferase | 2-methylbutanoyl-CoA(4-) + acyl carrier protein ⇌ 2-methylbutanoyl-ACP,2-methylbutyryl-ACP + CoA | cytosol | 2.3.1.180 | WP_000167651.1 or HMPREF1114_RS09445 | -
12-methyl-tetra-decanoyl-ACP[acyl-carrier-protein] transferase | 12-methyl-tetra-decanoyl-ACP + CoA ⇌ acyl carrier protein + fa4coa,Anteiso-C15:0 CoA Anteisopentadecanoyl-CoA | cytosol | 2.3.1.180 | WP_000167651.1 or HMPREF1114_RS09445 | -
2-methylpropionyl-CoA[acyl-carrier-protein] transferase | acyl carrier protein + isobutyryl-CoA(4-) ⇌ 2-methylpropionyl-ACP,isobutyryl-ACP + CoA | cytosol | 2.3.1.180 | HMPREF1114_RS09445 or WP_000167651.1 | -
14-methyl-pentadecanoyl-ACP[acyl-carrier-protein] transferase | 14-methyl-pentadecanoyl-ACP + CoA ⇌ acyl carrier protein + fa6coa,Iso-C16:0 CoA Isohexadecanoyl-CoA | cytosol | 2.3.1.180 | WP_000167651.1 or HMPREF1114_RS09445 | -
15-methyl-hexa-decanoyl-ACP[acyl-carrier-protein] transferase | 15-methyl-hexa-decanoyl-ACP + CoA ⇌ acyl carrier protein + fa11coa, Iso-C17:0 CoA Isoheptadecanoyl-CoA | cytosol | 2.3.1.180 | HMPREF1114_RS09445 or WP_000167651.1 | -
13-methyl-tetra-decanoyl-ACP[acyl-carrier-protein] transferase | 13-methyl-tetra-decanoyl-ACP + CoA ⇌ acyl carrier protein + fa3coa,Iso-C15:0 CoA Isopentadecanoyl-CoA | cytosol | 2.3.1.180 | WP_000167651.1 or HMPREF1114_RS09445 | -
12-methyl-tridecanoyl-ACP[acyl-carrier-protein] transferase | 12-methyl-tridecanoyl-ACP + CoA ⇌ acyl carrier protein + fa1coa,Iso-C14:0 CoA Isotetradecanoyl-CoA | cytosol | 2.3.1.180 | WP_000167651.1 or HMPREF1114_RS09445 | -
3-methylbutanoyl-CoA[acyl-carrier-protein] transferase | acyl carrier protein + Isovaleryl-CoA ⇌ 3-methylbutanoyl-ACP,isovaleryl-ACP + CoA | cytosol | 2.3.1.180 | HMPREF1114_RS09445 or WP_000167651.1 | -
Malonyl CoAacyl carrier protein S malonyltransferase | acyl carrier protein + Malonyl-CoA → CoA + Malonyl-[acyl-carrier protein] | cytosol | - | HMPREF1114_RS09445 or WP_000167651.1 | -
hexadecanoyl-ACP[acyl-carrier-protein] transferase | CoA + Palmitoyl-ACP (n-C16:0ACP) ⇌ acyl carrier protein + Palmitoyl-CoA (n-C16:0CoA) | cytosol | 2.3.1.180 | WP_000167651.1 or HMPREF1114_RS09445 | -
stearyl-ACP[acyl-carrier-protein] transferase | CoA + Octadecanoyl-ACP (n-C18:0ACP) ⇌ acyl carrier protein + Stearoyl-CoA (n-C18:0CoA) | cytosol | 2.3.1.180 | HMPREF1114_RS09445 or WP_000167651.1 | -
tetradecanoyl-ACP[acyl-carrier-protein] transferase | CoA + Myristoyl-ACP (n-C14:0ACP) ⇌ acyl carrier protein + Tetradecanoyl-CoA (n-C14:0CoA) | cytosol | 2.3.1.180 | HMPREF1114_RS09445 or WP_000167651.1 | -
myristoyl-1-acylglycerol-3-phosphate O-acyltransferase | 1-tetradecanoyl-sn-glycerol 3-phosphate + Tetradecanoyl-CoA (n-C14:0CoA) → CoA + 1,2-ditetradecanoyl-sn-glycerol 3-phosphate | cytosol | 2.3.1.51 | HMPREF1114_RS06665 or WP_000500170.1 | -
CDP-diacylglycerol synthetase (n-C14:0) | CTP + H+ + 1,2-ditetradecanoyl-sn-glycerol 3-phosphate → CDP-1,2-ditetradecanoylglycerol + Diphosphate | cytosol | 2.7.7.41 | HMPREF1114_RS12015 or WP_000159119.1 | -
Phosphatidylglycerol synthase (n-C14:0) | CDP-1,2-ditetradecanoylglycerol + Glycerol 3-phosphate → CMP + H+ + Phosphatidylglycerophosphate (ditetradecanoyl, n-C14:0) | cytosol | 2.7.8.5 | HMPREF1114_RS03720 or WP_000712146.1 | -
phosphatidylglycerol phosphate phosphatase (n-C14:0) | H2O + Phosphatidylglycerophosphate (ditetradecanoyl, n-C14:0) → Phosphatidylglycerol (ditetradecanoyl, n-C14:0) + phosphate | cytosol | 3.1.3.27 | HMPREF1114_RS11850 | -
stearoyl-1-acylglycerol-3-phosphate O-acyltransferase | 1-octadecanoyl-sn-glycerol 3-phosphate + Stearoyl-CoA (n-C18:0CoA) → CoA + 1,2-dioctadecanoyl-sn-glycerol 3-phosphate | cytosol | 2.3.1.51 | WP_000500170.1 or HMPREF1114_RS06665 | -
CDP-diacylglycerol synthetase (n-C18:0) | CTP + H+ + 1,2-dioctadecanoyl-sn-glycerol 3-phosphate → CDP-1,2-dioctadecanoylglycerol + Diphosphate | cytosol | 2.7.7.41 | HMPREF1114_RS12015 or WP_000159119.1 | -
Phosphatidylglycerol synthase (n-C18:0) | CDP-1,2-dioctadecanoylglycerol + Glycerol 3-phosphate → CMP + H+ + Phosphatidylglycerophosphate (dioctadecanoyl, n-C18:0) | cytosol | 2.7.8.5 | HMPREF1114_RS03720 or WP_000712146.1 | -
phosphatidylglycerol phosphate phosphatase (n-C18:0) | H2O + Phosphatidylglycerophosphate (dioctadecanoyl, n-C18:0) → Phosphatidylglycerol (dioctadecanoyl, n-C18:0) + phosphate | cytosol | 3.1.3.27 | HMPREF1114_RS11850 | -
stearoyl-cardiolipin synthase | 2 Phosphatidylglycerol (dioctadecanoyl, n-C18:0) ⇌ cardiolipin (tetraoctadecanoyl, n-C18:0) + Glycerol | cytosol | 2.7.8.- | - | -
anteisoheptadecanoyl-cardiolipin synthase | 2 Phosphatidylglycerol (14-methyl-hexadecanoyl, anteiso-C17) ⇌ cardiolipin (14-methyl-hexadecanoyl, anteiso-C17) + Glycerol | cytosol | 2.7.8.- | - | -
isoheptadecanoyl-cardiolipin synthase | 2 Phosphatidylglycerol (15-methyl-hexadecanoyl, iso-C17) ⇌ cardiolipin (15-methyl-hexadecanoyl, iso-C17) + Glycerol | cytosol | 2.7.8.- | - | -
Glycerol Kinase | ATP + Glycerol → ADP + Glycerol 3-phosphate + H+ | cytosol | 2.7.1.30 | HMPREF1114_RS07235 or WP_000076793.1 | -
glycerol-3-phosphate acyltransferase (C12:0) | Dodecanoyl-ACP (n-C12:0ACP) + Glycerol 3-phosphate → 1-acyl-sn-glycerol 3-phosphate(2-) + acyl carrier protein | cytosol | 2.3.1.15 | WP_000988205.1 or (HMPREF1114_RS08700 and HMPREF1114_RS04605) | -
1-tetradecanoyl-sn-glycerol 3-phosphate O-acyltransferase (n-C12:0) | 1-acyl-sn-glycerol 3-phosphate(2-) + Dodecanoyl-ACP (n-C12:0ACP) → acyl carrier protein + 1,2-didodecanoyl-sn-glycerol 3-phosphate | cytosol | 2.3.1.51 | WP_000500170.1 or HMPREF1114_RS06665 | -
CDP-diacylglycerol synthetase (n-C12:0) | CTP + H+ + 1,2-didodecanoyl-sn-glycerol 3-phosphate → CDP-1,2-didodecanoylglycerol + Diphosphate | cytosol | 2.7.7.41 | WP_000159119.1 or HMPREF1114_RS12015 | -
Phosphatidylglycerol synthase (n-C12:0) | CDP-1,2-didodecanoylglycerol + Glycerol 3-phosphate → CMP + H+ + Phosphatidylglycerophosphate (didodecanoyl, n-C12:0) | cytosol | 2.7.8.5 | WP_000712146.1 or HMPREF1114_RS03720 | -
phosphatidylglycerol phosphate phosphatase (n-C14:0) | H2O + Phosphatidylglycerophosphate (didodecanoyl, n-C12:0) → Phosphatidylglycerol (didodecanoyl, n-C12:0) + phosphate | cytosol | 3.1.3.27 | HMPREF1114_RS11850 | -
glycerol-3-phosphate acyltransferase (C14:0) | Glycerol 3-phosphate + Myristoyl-ACP (n-C14:0ACP) → 1-tetradecanoyl-sn-glycerol 3-phosphate + acyl carrier protein | cytosol | 2.3.1.15 | WP_000988205.1 or (HMPREF1114_RS08700 and HMPREF1114_RS04605) | -
1-tetradecanoyl-sn-glycerol 3-phosphate O-acyltransferase (n-C14:0) | 1-tetradecanoyl-sn-glycerol 3-phosphate + Myristoyl-ACP (n-C14:0ACP) → acyl carrier protein + 1,2-ditetradecanoyl-sn-glycerol 3-phosphate | cytosol | 2.3.1.51 | WP_000500170.1 or HMPREF1114_RS06665 | -
glycerol-3-phosphate acyltransferase (C14:1) | Glycerol 3-phosphate + cis-tetradec-7-enoyl-[acyl-carrier protein] (n-C14:1) → 1-tetradec-7-enoyl-sn-glycerol 3-phosphate + acyl carrier protein | cytosol | 2.3.1.15 | WP_000988205.1 or (HMPREF1114_RS04605 and HMPREF1114_RS08700) | -
1-tetradec-7-enoyl-sn-glycerol 3-phosphate O-acyltransferase (n-C14:1) | 1-tetradec-7-enoyl-sn-glycerol 3-phosphate + cis-tetradec-7-enoyl-[acyl-carrier protein] (n-C14:1) → acyl carrier protein + 1,2-ditetradec-7-enoyl-sn-glycerol 3-phosphate | cytosol | 2.3.1.51 | WP_000500170.1 or HMPREF1114_RS06665 | -
CDP-diacylglycerol synthetase (n-C14:1) | CTP + H+ + 1,2-ditetradec-7-enoyl-sn-glycerol 3-phosphate → CDP-1,2-ditetradec-7-enoylglycerol + Diphosphate | cytosol | 2.7.7.41 | WP_000159119.1 or HMPREF1114_RS12015 | -
Phosphatidylglycerol synthase (n-C14:1) | CDP-1,2-ditetradec-7-enoylglycerol + Glycerol 3-phosphate → CMP + H+ + Phosphatidylglycerophosphate (ditetradec-7-enoyl, n-C14:1) | cytosol | 2.7.8.5 | WP_000712146.1 or HMPREF1114_RS03720 | -
phosphatidylglycerol phosphate phosphatase (n-C14:1) | H2O + Phosphatidylglycerophosphate (ditetradec-7-enoyl, n-C14:1) → Phosphatidylglycerol (ditetradec-7-enoyl, n-C14:1) + phosphate | cytosol | 3.1.3.27 | HMPREF1114_RS11850 | -
glycerol-3-phosphate acyltransferase (C16:0) | Glycerol 3-phosphate + Palmitoyl-ACP (n-C16:0ACP) → 1-hexadecanoyl-sn-glycerol 3-phosphate + acyl carrier protein | cytosol | 2.3.1.15 | WP_000988205.1 or (HMPREF1114_RS04605 and HMPREF1114_RS08700) | -
palmitoyl-1-acylglycerol-3-phosphate O-acyltransferase | 1-hexadecanoyl-sn-glycerol 3-phosphate + Palmitoyl-CoA (n-C16:0CoA) → CoA + 1,2-dihexadecanoyl-sn-glycerol 3-phosphate | cytosol | 2.3.1.51 | HMPREF1114_RS06665 or WP_000500170.1 | -
CDP-diacylglycerol synthetase (n-C16:0) | CTP + H+ + 1,2-dihexadecanoyl-sn-glycerol 3-phosphate → CDP-1,2-dihexadecanoylglycerol + Diphosphate | cytosol | 2.7.7.41 | WP_000159119.1 or HMPREF1114_RS12015 | -
Phosphatidylglycerol synthase (n-C16:0) | CDP-1,2-dihexadecanoylglycerol + Glycerol 3-phosphate → CMP + H+ + Phosphatidylglycerophosphate (dihexadecanoyl, n-C16:0) | cytosol | 2.7.8.5 | WP_000712146.1 or HMPREF1114_RS03720 | -
phosphatidylglycerol phosphate phosphatase (n-C16:0) | H2O + Phosphatidylglycerophosphate (dihexadecanoyl, n-C16:0) → Phosphatidylglycerol (dihexadecanoyl, n-C16:0) + phosphate | cytosol | 3.1.3.27 | HMPREF1114_RS11850 | -
1-hexadecanoyl-sn-glycerol 3-phosphate O-acyltransferase (n-C16:0) | 1-hexadecanoyl-sn-glycerol 3-phosphate + Palmitoyl-ACP (n-C16:0ACP) → acyl carrier protein + 1,2-dihexadecanoyl-sn-glycerol 3-phosphate | cytosol | 2.3.1.51 | HMPREF1114_RS06665 or WP_000500170.1 | -
glycerol-3-phosphate acyltransferase (C16:1) | Glycerol 3-phosphate + cis-hexadec-9-enoyl-[acyl-carrier protein] (n-C16:1) → 1-hexadec-9-enoyl-sn-glycerol 3-phosphate + acyl carrier protein | cytosol | 2.3.1.15 | WP_000988205.1 or (HMPREF1114_RS04605 and HMPREF1114_RS08700) | -
1-hexadec-7-enoyl-sn-glycerol 3-phosphate O-acyltransferase (n-C16:1) | 1-hexadec-9-enoyl-sn-glycerol 3-phosphate + cis-hexadec-9-enoyl-[acyl-carrier protein] (n-C16:1) → acyl carrier protein + 1,2-dihexadec-9-enoyl-sn-glycerol 3-phosphate | cytosol | 2.3.1.51 | WP_000500170.1 or HMPREF1114_RS06665 | -
CDP-diacylglycerol synthetase (n-C16:1) | CTP + H+ + 1,2-dihexadec-9-enoyl-sn-glycerol 3-phosphate → CDP-1,2-dihexadec-9-enoylglycerol + Diphosphate | cytosol | 2.7.7.41 | WP_000159119.1 or HMPREF1114_RS12015 | -
Phosphatidylglycerol synthase (n-C16:1) | CDP-1,2-dihexadec-9-enoylglycerol + Glycerol 3-phosphate → CMP + H+ + Phosphatidylglycerophosphate (dihexadec-9-enoyl, n-C16:1) | cytosol | 2.7.8.5 | WP_000712146.1 or HMPREF1114_RS03720 | -
phosphatidylglycerol phosphate phosphatase (n-C16:1) | H2O + Phosphatidylglycerophosphate (dihexadec-9-enoyl, n-C16:1) → Phosphatidylglycerol (dihexadec-9-enoyl, n-C16:1) + phosphate | cytosol | 3.1.3.27 | HMPREF1114_RS11850 | -
glycerol-3-phosphate acyltransferase (C18:0) | Glycerol 3-phosphate + Octadecanoyl-ACP (n-C18:0ACP) → 1-octadecanoyl-sn-glycerol 3-phosphate + acyl carrier protein | cytosol | 2.3.1.15 | WP_000988205.1 or (HMPREF1114_RS04605 and HMPREF1114_RS08700) | -
1-octadecanoyl-sn-glycerol 3-phosphate O-acyltransferase (n-C18:0) | 1-octadecanoyl-sn-glycerol 3-phosphate + Octadecanoyl-ACP (n-C18:0ACP) → acyl carrier protein + 1,2-dioctadecanoyl-sn-glycerol 3-phosphate | cytosol | 2.3.1.51 | HMPREF1114_RS06665 or WP_000500170.1 | -
glycerol-3-phosphate acyltransferase (C18:1) | Glycerol 3-phosphate + cis-octadec-11-enoyl-[acyl-carrier protein] (n-C18:1) → 1-octadec-11-enoyl-sn-glycerol 3-phosphate + acyl carrier protein | cytosol | 2.3.1.15 | WP_000988205.1 or (HMPREF1114_RS04605 and HMPREF1114_RS08700) | -
1-octadec-7-enoyl-sn-glycerol 3-phosphate O-acyltransferase (n-C18:1) | 1-octadec-11-enoyl-sn-glycerol 3-phosphate + cis-octadec-11-enoyl-[acyl-carrier protein] (n-C18:1) → acyl carrier protein + 1,2-dioctadec-11-enoyl-sn-glycerol 3-phosphate | cytosol | 2.3.1.51 | HMPREF1114_RS06665 or WP_000500170.1 | -
CDP-diacylglycerol synthetase (n-C18:1) | CTP + H+ + 1,2-dioctadec-11-enoyl-sn-glycerol 3-phosphate → CDP-1,2-dioctadec-11-enoylglycerol + Diphosphate | cytosol | 2.7.7.41 | WP_000159119.1 or HMPREF1114_RS12015 | -
Phosphatidylglycerol synthase (n-C18:1) | CDP-1,2-dioctadec-11-enoylglycerol + Glycerol 3-phosphate → CMP + H+ + Phosphatidylglycerophosphate (dioctadec-11-enoyl, n-C18:1) | cytosol | 2.7.8.5 | HMPREF1114_RS03720 or WP_000712146.1 | -
phosphatidylglycerol phosphate phosphatase (n-C18:1) | H2O + Phosphatidylglycerophosphate (dioctadec-11-enoyl, n-C18:1) → Phosphatidylglycerol (dioctadec-11-enoyl, n-C18:1) + phosphate | cytosol | 3.1.3.27 | HMPREF1114_RS11850 | -
anteisopentadecanoyl-glycerol-3-phosphate O-acyltransferase | fa4coa,Anteiso-C15:0 CoA Anteisopentadecanoyl-CoA + Glycerol 3-phosphate + H+ → 1-anteisopentadecanoyl-sn-glycerol 3-phosphate (12-methyl-tetradecanoyl, anteiso-C15) + CoA | cytosol | 2.3.1.15 | WP_000988205.1 or (HMPREF1114_RS08700 and HMPREF1114_RS04605) | -
anteisopentadecanoyl-1-acylglycerol-3-phosphate O-acyltransferase | 1-anteisopentadecanoyl-sn-glycerol 3-phosphate (12-methyl-tetradecanoyl, anteiso-C15) + fa4coa,Anteiso-C15:0 CoA Anteisopentadecanoyl-CoA → CoA + H+ + 1,2-dianteisopentadecanoyl-sn-glycerol 3-phosphate (12-methyl-tetradecanoyl, anteiso-C15) | cytosol | 2.3.1.51 | HMPREF1114_RS06665 or WP_000500170.1 | -
anteisopentadecanoyl-phosphatidate cytidylyltransferase | CTP + H+ + 1,2-dianteisopentadecanoyl-sn-glycerol 3-phosphate (12-methyl-tetradecanoyl, anteiso-C15) → CDP-1,2-dianteisopentadecanoylglycerol (12-methyl-tetradecanoyl, anteiso-C15) + Diphosphate | cytosol | 2.7.7.41 | WP_000159119.1 or HMPREF1114_RS12015 | -
anteisopentadecanoyl-CDPdiacylglycerolsn-glycerol-3-phosphate 3-phosphatidyltransferase | CDP-1,2-dianteisopentadecanoylglycerol (12-methyl-tetradecanoyl, anteiso-C15) + Glycerol 3-phosphate → CMP + H+ + Phosphatidylglycerophosphate (12-methyl-tetradecanoyl, anteiso-C15) | cytosol | 2.7.8.5 | WP_000712146.1 or HMPREF1114_RS03720 | -
anteisopentadecanoyl-Phosphatidylglycerophosphate phosphohydrolase | H2O + Phosphatidylglycerophosphate (12-methyl-tetradecanoyl, anteiso-C15) → Phosphatidylglycerol (12-methyl-tetradecanoyl, anteiso-C15) + phosphate | cytosol | 3.1.3.27 | HMPREF1114_RS11850 | -
anteisoheptadecanoyl-glycerol-3-phosphate O-acyltransferase | fa12coa,Anteiso-C17:0 CoA Anteisoheptadecanoyl-CoA + Glycerol 3-phosphate → 1-anteisoheptadecanoyl-sn-glycerol 3-phosphate (14-methyl-hexadecanoyl, anteiso-C17) + CoA | cytosol | 2.3.1.15 | WP_000988205.1 or (HMPREF1114_RS04605 and HMPREF1114_RS08700) | -
anteisoheptadecanoyl-1-acylglycerol-3-phosphate O-acyltransferase | 1-anteisoheptadecanoyl-sn-glycerol 3-phosphate (14-methyl-hexadecanoyl, anteiso-C17) + fa12coa,Anteiso-C17:0 CoA Anteisoheptadecanoyl-CoA → CoA + 1,2-dianteisoheptadecanoyl-sn-glycerol 3-phosphate (14-methyl-hexadecanoyl, anteiso-C17) | cytosol | 2.3.1.51 | WP_000500170.1 or HMPREF1114_RS06665 | -
anteisoheptadecanoyl-phosphatidate cytidylyltransferase | CTP + H+ + 1,2-dianteisoheptadecanoyl-sn-glycerol 3-phosphate (14-methyl-hexadecanoyl, anteiso-C17) → CDP-1,2-dianteisoheptadecanoylglycerol (14-methyl-hexadecanoyl, anteiso-C17) + Diphosphate | cytosol | 2.7.7.41 | HMPREF1114_RS12015 or WP_000159119.1 | -
anteisoheptadecanoyl-CDPdiacylglycerolsn-glycerol-3-phosphate 3-phosphatidyltransferase | CDP-1,2-dianteisoheptadecanoylglycerol (14-methyl-hexadecanoyl, anteiso-C17) + Glycerol 3-phosphate → CMP + H+ + Phosphatidylglycerophosphate (14-methyl-hexadecanoyl, anteiso-C17) | cytosol | 2.7.8.5 | HMPREF1114_RS03720 or WP_000712146.1 | -
anteisoheptadecanoyl-Phosphatidylglycerophosphate phosphohydrolase | H2O + Phosphatidylglycerophosphate (14-methyl-hexadecanoyl, anteiso-C17) → Phosphatidylglycerol (14-methyl-hexadecanoyl, anteiso-C17) + phosphate | cytosol | 3.1.3.27 | HMPREF1114_RS11850 | -
anteisoheptadecanoyl-CDPdiacylglycerol-serine O-phosphatidyltransferase | CDP-1,2-dianteisoheptadecanoylglycerol (14-methyl-hexadecanoyl, anteiso-C17) + L-serine → CMP + H+ + Phosphatidylserine (14-methyl-hexadecanoyl, anteiso-C17) | cytosol | 2.7.8.8 | - | -
anteisoheptadecanoyl-phosphatidylserine decarboxylase | H+ + Phosphatidylserine (14-methyl-hexadecanoyl, anteiso-C17) → CO2 + Phosphatidylethanolamine (14-methyl-hexadecanoyl, anteiso-C17) | cytosol | 4.1.1.65 | - | -
anteisoheptadecanoyl-phosphatidic acid phosphatase | H2O + 1,2-dianteisoheptadecanoyl-sn-glycerol 3-phosphate (14-methyl-hexadecanoyl, anteiso-C17) → 1,2-Dianteisoheptadecanoyl-sn-glycerol + phosphate | cytosol | 3.1.3.4 | - | -
anteisoheptadecanoyl-UDP-glucosyltransferase (monoglucosyl) | 1,2-Dianteisoheptadecanoyl-sn-glycerol + UDPglucose ⇌ H+ + Monoglucosyl-1,2 dianteisoheptadecanoylglycerol + UDP | cytosol | - | - | -
anteisoheptadecanoyl-UDP-glucosyltransferase (diglucosyl) | Monoglucosyl-1,2 dianteisoheptadecanoylglycerol + UDPglucose ⇌ Diglucosyl-1,2 dianteisoheptadecanoylglycerol + H+ + UDP | cytosol | - | - | -
anteisoheptadecanoyl-Diacylglycerol kinase | 1,2-Dianteisoheptadecanoyl-sn-glycerol + ATP → ADP + H+ + 1,2-dianteisoheptadecanoyl-sn-glycerol 3-phosphate (14-methyl-hexadecanoyl, anteiso-C17) | cytosol | 2.7.1.107 | WP_000301979.1 or HMPREF1114_RS06230 | -
isotetradecanoyl-glycerol-3-phosphate O-acyltransferase | Glycerol 3-phosphate + H+ + fa1coa,Iso-C14:0 CoA Isotetradecanoyl-CoA → 1-isotetradecanoyl-sn-glycerol 3-phosphate (12-methyl-tridecanoyl, iso-C14) + CoA | cytosol | 2.3.1.15 | WP_000988205.1 or (HMPREF1114_RS04605 and HMPREF1114_RS08700) | -
isotetradecanoyl-1-acylglycerol-3-phosphate O-acyltransferase | 1-isotetradecanoyl-sn-glycerol 3-phosphate (12-methyl-tridecanoyl, iso-C14) + fa1coa,Iso-C14:0 CoA Isotetradecanoyl-CoA → CoA + H+ + 1,2-diisotetradecanoyl-sn-glycerol 3-phosphate (12-methyl-tridecanoyl, iso-C14) | cytosol | 2.3.1.51 | WP_000500170.1 or HMPREF1114_RS06665 | -
isotetradecanoyl-phosphatidate cytidylyltransferase | CTP + H+ + 1,2-diisotetradecanoyl-sn-glycerol 3-phosphate (12-methyl-tridecanoyl, iso-C14) → CDP-1,2-diisotetradecanoylglycerol (12-methyl-tridecanoyl, iso-C14) + Diphosphate | cytosol | 2.7.7.41 | WP_000159119.1 or HMPREF1114_RS12015 | -
isotetradecanoyl-CDPdiacylglycerolsn-glycerol-3-phosphate 3-phosphatidyltransferase | CDP-1,2-diisotetradecanoylglycerol (12-methyl-tridecanoyl, iso-C14) + Glycerol 3-phosphate → CMP + H+ + Phosphatidylglycerophosphate (12-methyltridecanoyl, iso-C14) | cytosol | 2.7.8.5 | WP_000712146.1 or HMPREF1114_RS03720 | -
isotetradecanoyl-Phosphatidylglycerophosphate phosphohydrolase | H2O + Phosphatidylglycerophosphate (12-methyltridecanoyl, iso-C14) → Phosphatidylglycerol (12-methyltridecanoyl, iso-C14) + phosphate | cytosol | 3.1.3.27 | HMPREF1114_RS11850 | -
isopentadecanoyl-glycerol-3-phosphate O-acyltransferase | Glycerol 3-phosphate + H+ + fa3coa,Iso-C15:0 CoA Isopentadecanoyl-CoA → 1-isopentadecanoyl-sn-glycerol 3-phosphate (13-methyl-tetradecanoyl, iso-C15) + CoA | cytosol | 2.3.1.15 | WP_000988205.1 or (HMPREF1114_RS08700 and HMPREF1114_RS04605) | -
isopentadecanoyl-1-acylglycerol-3-phosphate O-acyltransferase | 1-isopentadecanoyl-sn-glycerol 3-phosphate (13-methyl-tetradecanoyl, iso-C15) + fa3coa,Iso-C15:0 CoA Isopentadecanoyl-CoA → CoA + H+ + 1,2-diisopentadecanoyl-sn-glycerol 3-phosphate (13-methyl-tetradecanoyl, iso-C15) | cytosol | 2.3.1.51 | HMPREF1114_RS06665 or WP_000500170.1 | -
isopentadecanoyl-phosphatidate cytidylyltransferase | CTP + H+ + 1,2-diisopentadecanoyl-sn-glycerol 3-phosphate (13-methyl-tetradecanoyl, iso-C15) → CDP-1,2-diisopentadecanoylglycerol (13-methyl-tetradecanoyl, iso-C15) + Diphosphate | cytosol | 2.7.7.41 | HMPREF1114_RS12015 or WP_000159119.1 | -
isopentadecanoyl-CDPdiacylglycerolsn-glycerol-3-phosphate 3-phosphatidyltransferase | CDP-1,2-diisopentadecanoylglycerol (13-methyl-tetradecanoyl, iso-C15) + Glycerol 3-phosphate → CMP + H+ + Phosphatidylglycerophosphate (13-methyltetradecanoyl, iso-C15) | cytosol | 2.7.8.5 | WP_000712146.1 or HMPREF1114_RS03720 | -
isopentadecanoyl-Phosphatidylglycerophosphate phosphohydrolase | H2O + Phosphatidylglycerophosphate (13-methyltetradecanoyl, iso-C15) → Phosphatidylglycerol (13-methyltetradecanoyl, iso-C15) + phosphate | cytosol | 3.1.3.27 | HMPREF1114_RS11850 | -
isohexadecanoyl-glycerol-3-phosphate O-acyltransferase | Glycerol 3-phosphate + H+ + fa6coa,Iso-C16:0 CoA Isohexadecanoyl-CoA → 1-isohexadecanoyl-sn-glycerol 3-phosphate (14-methyl-pentadecanoyl, iso-C16) + CoA | cytosol | 2.3.1.15 | WP_000988205.1 or (HMPREF1114_RS08700 and HMPREF1114_RS04605) | -
isohexadecanoyl-1-acylglycerol-3-phosphate O-acyltransferase | 1-isohexadecanoyl-sn-glycerol 3-phosphate (14-methyl-pentadecanoyl, iso-C16) + fa6coa,Iso-C16:0 CoA Isohexadecanoyl-CoA → CoA + H+ + 1,2-diisohexadecanoyl-sn-glycerol 3-phosphate (14-methyl-pentadecanoyl, iso-C16) | cytosol | 2.3.1.51 | WP_000500170.1 or HMPREF1114_RS06665 | -
isohexadecanoyl-phosphatidate cytidylyltransferase | CTP + H+ + 1,2-diisohexadecanoyl-sn-glycerol 3-phosphate (14-methyl-pentadecanoyl, iso-C16) → CDP-1,2-diisohexadecanoylglycerol (14-methyl-pentadecanoyl, iso-C16) + Diphosphate | cytosol | 2.7.7.41 | WP_000159119.1 or HMPREF1114_RS12015 | -
isohexadecanoyl-CDPdiacylglycerolsn-glycerol-3-phosphate 3-phosphatidyltransferase | CDP-1,2-diisohexadecanoylglycerol (14-methyl-pentadecanoyl, iso-C16) + Glycerol 3-phosphate → CMP + H+ + Phosphatidylglycerophosphate (14-methylpentadecanoyl, iso-C16) | cytosol | 2.7.8.5 | WP_000712146.1 or HMPREF1114_RS03720 | -
isohexadecanoyl-Phosphatidylglycerophosphate phosphohydrolase | H2O + Phosphatidylglycerophosphate (14-methylpentadecanoyl, iso-C16) → Phosphatidylglycerol (14-methylpentadecanoyl, iso-C16) + phosphate | cytosol | 3.1.3.27 | HMPREF1114_RS11850 | -
isoheptadecanoyl-glycerol-3-phosphate O-acyltransferase | Glycerol 3-phosphate + fa11coa, Iso-C17:0 CoA Isoheptadecanoyl-CoA → 1-isoheptadecanoyl-sn-glycerol 3-phosphate (15-methyl-hexadecanoyl, iso-C17) + CoA | cytosol | 2.3.1.15 | WP_000988205.1 or (HMPREF1114_RS04605 and HMPREF1114_RS08700) | -
isoheptadecanoyl-1-acylglycerol-3-phosphate O-acyltransferase | 1-isoheptadecanoyl-sn-glycerol 3-phosphate (15-methyl-hexadecanoyl, iso-C17) + fa11coa, Iso-C17:0 CoA Isoheptadecanoyl-CoA → CoA + 1,2-diisoheptadecanoyl-sn-glycerol 3-phosphate (15-methyl-hexadecanoyl, iso-C17) | cytosol | 2.3.1.51 | HMPREF1114_RS06665 or WP_000500170.1 | -
isoheptadecanoyl-phosphatidate cytidylyltransferase | CTP + H+ + 1,2-diisoheptadecanoyl-sn-glycerol 3-phosphate (15-methyl-hexadecanoyl, iso-C17) → CDP-1,2-diisoheptadecanoylglycerol (15-methyl-hexadecanoyl, iso-C17) + Diphosphate | cytosol | 2.7.7.41 | WP_000159119.1 or HMPREF1114_RS12015 | -
isoheptadecanoyl-CDPdiacylglycerolsn-glycerol-3-phosphate 3-phosphatidyltransferase | CDP-1,2-diisoheptadecanoylglycerol (15-methyl-hexadecanoyl, iso-C17) + Glycerol 3-phosphate → CMP + H+ + Phosphatidylglycerophosphate (15-methyl-hexadecanoyl, iso-C17) | cytosol | 2.7.8.5 | WP_000712146.1 or HMPREF1114_RS03720 | -
isoheptadecanoyl-Phosphatidylglycerophosphate phosphohydrolase | H2O + Phosphatidylglycerophosphate (15-methyl-hexadecanoyl, iso-C17) → Phosphatidylglycerol (15-methyl-hexadecanoyl, iso-C17) + phosphate | cytosol | 3.1.3.27 | HMPREF1114_RS11850 | -
isoheptadecanoyl-CDPdiacylglycerol-serine O-phosphatidyltransferase | CDP-1,2-diisoheptadecanoylglycerol (15-methyl-hexadecanoyl, iso-C17) + L-serine → CMP + H+ + Phosphatidylserine (15-methyl-hexadecanoyl, iso-C17) | cytosol | 2.7.8.8 | - | -
isoheptadecanoyl-phosphatidylserine decarboxylase | H+ + Phosphatidylserine (15-methyl-hexadecanoyl, iso-C17) → CO2 + Phosphatidylethanolamine (15-methyl-hexadecanoyl, iso-C17) | cytosol | 4.1.1.65 | - | -
isoheptadecanoyl-phosphatidic acid phosphatase | H2O + 1,2-diisoheptadecanoyl-sn-glycerol 3-phosphate (15-methyl-hexadecanoyl, iso-C17) → 1,2-Diisoheptadecanoyl-sn-glycerol + phosphate | cytosol | 3.1.3.4 | - | -
isoheptadecanoyl-Diacylglycerol kinase | 1,2-Diisoheptadecanoyl-sn-glycerol + ATP → ADP + H+ + 1,2-diisoheptadecanoyl-sn-glycerol 3-phosphate (15-methyl-hexadecanoyl, iso-C17) | cytosol | 2.7.1.107 | HMPREF1114_RS06230 or WP_000301979.1 | -
glycerol-3-phosphate cytidylyltransferase | CTP + Glycerol 3-phosphate + H+ → CDPglycerol + Diphosphate | cytosol | 2.7.7.39 | - | -
Glycerol-3-Phosphate Dehydrogenase (NAD) | Glycerol 3-phosphate + NAD+ ⇌ Dihydroxyacetone phosphate + H+ + NADH | cytosol | 1.1.1.94 | HMPREF1114_RS04130 or HMPREF1114_RS04130 | -
Acyl-CoA:glycerone-phosphate O-acyltransferase | Acyl coenzyme A + Dihydroxyacetone phosphate ⇌ 1-acylglycerone 3-phosphate(2-) + CoA + H+ | cytosol | - | HMPREF1114_RS10105 or WP_001122695.1 | -
glycerol-3-phosphate dehydrogenase (NADP) | Glycerol 3-phosphate + NADP+ → Dihydroxyacetone phosphate + H+ + NADPH | cytosol | 1.1.1.94 | HMPREF1114_RS04130 or HMPREF1114_RS04130 | -
glycerol-3-phosphate dehydrogenase (ubiquinone-8) | Glycerol 3-phosphate + Ubiquinone-8 → Dihydroxyacetone phosphate + Ubiquinol-8 | cytosol | 1.1.99.5 | WP_000745027.1 | -
glycerol 3 phosphate dehydrogenase FAD | FAD + Glycerol 3-phosphate → Dihydroxyacetone phosphate + FADH2 | cytosol | 1.1.5.3 | WP_000745027.1 | -
glycerol 3 phosphate oxidase | Glycerol 3-phosphate + O2 → Dihydroxyacetone phosphate + Hydrogen peroxide | cytosol | 1.1.3.21 | WP_000395882.1 or HMPREF1114_RS07240 | -
Phosphatidylserine syntase (n-C18:0) | CDP-1,2-dioctadecanoylglycerol + L-serine → CMP + H+ + phosphatidylserine (dioctadecanoyl, n-C18:0) | cytosol | 2.7.8.8 | - | -
Phosphatidylserine decarboxylase (n-C18:0) | H+ + phosphatidylserine (dioctadecanoyl, n-C18:0) → CO2 + phosphatidylethanolamine (dioctadecanoyl, n-C18:0) | cytosol | 4.1.1.65 | - | -
apolipoprotein N acyl transferase | Acetyl-CoA + H2O + 2,3,4,5-Tetrahydrodipicolinate ⇌ N Acetyl L 2 amino 6 oxopimelate + CoA | cytosol | 2.3.1.- | 1095740.3.379.peg | -
1,2-Diacyl-3-beta-D-galactosyl-sn-glycerol acylhydrolase | D-Galactosyldiacylglycerol + 2 H2O ⇌ Galactosylglycerol + 2 R total + 2 H+ | cytosol | - | WP_000132866.1 | -
diacylglycerol kinase (n-C12:0) | 1,2-Diacyl-sn-glycerol (didodecanoyl, n-C12:0) + ATP → ADP + H+ + 1,2-didodecanoyl-sn-glycerol 3-phosphate | cytosol | 2.7.1.107 | HMPREF1114_RS06230 or WP_000301979.1 | -
diacylglycerol kinase (n-C14:0) | 1,2-Diacyl-sn-glycerol (ditetradecanoyl, n-C14:0) + ATP → ADP + H+ + 1,2-ditetradecanoyl-sn-glycerol 3-phosphate | cytosol | 2.7.1.107 | WP_000301979.1 or HMPREF1114_RS06230 | -
diacylglycerol kinase (n-C14:1) | 1,2-Diacyl-sn-glycerol (ditetradec-7-enoyl, n-C14:1) + ATP → ADP + H+ + 1,2-ditetradec-7-enoyl-sn-glycerol 3-phosphate | cytosol | 2.7.1.107 | HMPREF1114_RS06230 or WP_000301979.1 | -
diacylglycerol kinase (n-C16:0) | 1,2-Diacyl-sn-glycerol (dihexadecanoyl, n-C16:0) + ATP → ADP + H+ + 1,2-dihexadecanoyl-sn-glycerol 3-phosphate | cytosol | 2.7.1.107 | WP_000301979.1 or HMPREF1114_RS06230 | -
diacylglycerol kinase (n-C16:1) | 1,2-Diacyl-sn-glycerol (dihexadec-9-enoyl, n-C16:1) + ATP → ADP + H+ + 1,2-dihexadec-9-enoyl-sn-glycerol 3-phosphate | cytosol | 2.7.1.107 | HMPREF1114_RS06230 or WP_000301979.1 | -
diacylglycerol kinase (n-C18:0) | 1,2-Diacyl-sn-glycerol (dioctadecanoyl, n-C18:0) + ATP → ADP + H+ + 1,2-dioctadecanoyl-sn-glycerol 3-phosphate | cytosol | 2.7.1.107 | HMPREF1114_RS06230 or WP_000301979.1 | -
diacylglycerol kinase (n-C18:1) | 1,2-Diacyl-sn-glycerol (dioctadec-11-enoyl, n-C18:1) + ATP → ADP + H+ + 1,2-dioctadec-11-enoyl-sn-glycerol 3-phosphate | cytosol | 2.7.1.107 | WP_000301979.1 or HMPREF1114_RS06230 | -
dihydroxyacetone kinase | ATP + glycerone → ADP + Dihydroxyacetone phosphate + H+ | cytosol | 2.7.1.29 | HMPREF1114_RS05840 or WP_000413083.1 | -
Ethanolamine-Phosphate Cytidylyltransferase | (2-Aminoethyl)phosphonate + CTP + H+ → CMP-2-aminoethylphosphonate + Diphosphate | cytosol | 2.7.7.14 | HMPREF1114_RS09615 | -
Glycerophosphodiester Phosphodiesterase (Glycerophosphocholine) | sn-Glycero-3-phosphocholine + H2O → Choline + Glycerol 3-phosphate + H+ | cytosol | 3.1.4.2, 3.1.4.46 | HMPREF1114_RS05860 or WP_000801704.1 | -
Choline dehydrogenase (NADP) | Choline + NADP+ ⇌ betaine aldehyde + H+ + NADPH | cytosol | - | HMPREF1114_RS02815 or HMPREF1114_RS03470 or HMPREF1114_RS08395 | -
Choline Kinase | ATP + Choline → ADP + choline phosphate(1-) + H+ | cytosol | 2.7.1.32 | HMPREF1114_RS09310 or WP_000163295.1 | -
Glycerophosphodiester phosphodiesterase (Glycerophosphoethanolamine) | sn-Glycero-3-phosphoethanolamine + H2O → Ethanolamine + Glycerol 3-phosphate + H+ | cytosol | 3.1.4.46 | HMPREF1114_RS05860 or WP_000801704.1 | -
Glycerophosphodiester phosphodiesterase (Glycerophosphoglycerol) | Glycerophosphoglycerol + H2O → Glycerol 3-phosphate + Glycerol + H+ | cytosol | 3.1.4.46 | WP_000801704.1 or HMPREF1114_RS05860 | -
anteisopentadecanoyl-Diacylglycerol kinase | 1,2-Dianteisopentadecanoyl-sn-glycerol + ATP → ADP + H+ + 1,2-dianteisopentadecanoyl-sn-glycerol 3-phosphate (12-methyl-tetradecanoyl, anteiso-C15) | cytosol | 2.7.1.107 | WP_000301979.1 or HMPREF1114_RS06230 | -
isohexadecanoyl-Diacylglycerol kinase | 1,2-Diisohexadecanoyl-sn-glycerol + ATP → ADP + H+ + 1,2-diisohexadecanoyl-sn-glycerol 3-phosphate (14-methyl-pentadecanoyl, iso-C16) | cytosol | 2.7.1.107 | HMPREF1114_RS06230 or WP_000301979.1 | -
isopentadecanoyl-Diacylglycerol kinase | 1,2-Diisopentadecanoyl-sn-glycerol + ATP → ADP + H+ + 1,2-diisopentadecanoyl-sn-glycerol 3-phosphate (13-methyl-tetradecanoyl, iso-C15) | cytosol | 2.7.1.107 | HMPREF1114_RS06230 or WP_000301979.1 | -
isotetradecanoyl-Diacylglycerol kinase | 1,2-Diisotetradecanoyl-sn-glycerol + ATP → ADP + H+ + 1,2-diisotetradecanoyl-sn-glycerol 3-phosphate (12-methyl-tridecanoyl, iso-C14) | cytosol | 2.7.1.107 | WP_000301979.1 or HMPREF1114_RS06230 | -
Lysolecithin 2,3-acylmutase | 2-Acyl-Sn-Glycero-3-Phosphocholine ⇌ lysophosphatidylcholine | cytosol | - | WP_000521400.1 or HMPREF1114_RS06560 | -
CTP:N-methylethanolamine-phosphate cytidylyltransferase | N-methylethanolaminium phosphate(1-) + CTP + H+ ⇌ CDP-N-methylethanolamine + Diphosphate | cytosol | - | WP_000638514.1 or HMPREF1114_RS05850 | -
Phosphoethanolamine Cytidyltransferase | CTP + O-phosphonatoethanaminium(1-) + H+ → CDP-ethanolamine(1-) + Diphosphate | cytosol | 2.7.7.14 | HMPREF1114_RS09615 | -
Alkyl Acylglycerol Phosphoethanolamine Transferase | 1-alkyl 2-acylglycerol + CDP-ethanolamine(1-) + H+ → 1-alkyl 2-acylglycerol 3-phosphoethanolamine + CMP + H2O | cytosol | - | WP_000625791.1 or HMPREF1114_RS03920 | -

Genes: WP_000167651.1, HMPREF1114_RS09445, HMPREF1114_RS06665, WP_000500170.1, WP_000625791.1, HMPREF1114_RS03920, 1095740.3.379.peg, HMPREF1114_RS02815, HMPREF1114_RS03470, HMPREF1114_RS08395, HMPREF1114_RS09310, WP_000163295.1, WP_000132866.1, HMPREF1114_RS06230, WP_000301979.1, WP_000159119.1, HMPREF1114_RS12015, HMPREF1114_RS05840, WP_000413083.1, HMPREF1114_RS09615, WP_000988205.1, HMPREF1114_RS08700, HMPREF1114_RS04605, HMPREF1114_RS04130, WP_000745027.1, WP_000395882.1, HMPREF1114_RS07240, HMPREF1114_RS07235, WP_000076793.1, HMPREF1114_RS05860, WP_000801704.1, HMPREF1114_RS10105, WP_001122695.1, WP_000521400.1, HMPREF1114_RS06560, WP_000638514.1, HMPREF1114_RS05850, HMPREF1114_RS11850, WP_000712146.1, HMPREF1114_RS03720